Carbapenem biosynthesis - Bifidobacterium longum subsp. longum JDM301
KEGG pathway bll00332
Organism: Bifidobacterium longum subsp. longum JDM301 (Prokaryotes > Bacteria > Actinomycetota > Bifidobacterium)
Derived from the reference map by orthology, which does not show that the pathway is active here.
Class: Metabolism > Biosynthesis of other secondary metabolites

[Reactions]
L-Glutamate => L-Glutamyl 5-phosphate. ATP + L-Glutamate <=> ADP + L-Glutamyl 5-phosphate (R00239, EC 2.7.2.11). Catalysed by glutamate 5-kinase: BLJ_1825.
L-Glutamyl 5-phosphate => L-Glutamate 5-semialdehyde. L-Glutamate 5-semialdehyde + Orthophosphate + NADP+ <=> L-Glutamyl 5-phosphate + NADPH + H+ (R03313, EC 1.2.1.41). Catalysed by glutamate-5-semialdehyde dehydrogenase: proA (BLJ_0672).
